Iron uptake and metabolism in an organism or community that the file does not name
Subsystem of SRR9206445.asm1 (Gibbons-Lab/2021_microbiome_course_data), a genome-scale metabolic model of an organism or community that the file does not name. It holds 8 reactions and 4 genes.
The model file names no subsystems; reactions are grouped by the subsystem or pathway that their identifiers have in BiGG, VMH, KEGG or MetaCyc, so a group may be only a fragment of its pathway.

1. Carboxymycobactin secretion  to periplasm (CMCBTFtpp)
   Carboxymycobactin T (R=8 carbon, final carbon is carboxyl group) [cytosol] + H+ [periplasm] -> Carboxymycobactin T (R=8 carbon, final carbon is carboxyl group) [periplasm] + H+ [cytosol]

2. Carboxymycobactin secretion  to extracellular (CMCBTFtex)
   Carboxymycobactin T (R=8 carbon, final carbon is carboxyl group) [periplasm] + H+ [periplasm] -> Carboxymycobactin T (R=8 carbon, final carbon is carboxyl group) [extracellular space] + H+ [cytosol]

3. Iron transport from ferric dicitrate via ABC system  periplasm (FE3DCIT2abcpp)
   ATP [cytosol] + Fe(III)dicitrate [periplasm] + H2O [cytosol] -> ADP [cytosol] + Fe(III)dicitrate [cytosol] + H+ [cytosol] + Phosphate [cytosol]
   Genes: k141_33_32 and k141_72_60

4. Ferric dicitrate chelation (FE3DCITCH)
   2 Citrate + Iron (Fe3+) <-> Fe(III)dicitrate  (cytosol)
   Genes: none (spontaneous)

5. Ferrypioverdine  Pputida specific  Ton dependent transport (FE3PYOVD2tonex)
   Ferrypyoverdine P putida KT2440 specific [extracellular space] + H+ [periplasm] -> Ferrypyoverdine P putida KT2440 specific [periplasm] + H+ [cytosol]

6. Ferrypyoverdine  dissociation reduction  Pputida specific (FE3PYOVDDR2)
   2 Ferrypyoverdine P putida KT2440 specific + Reduced pyrroloquinoline-quinone <-> 2 Fe2+ + 2 H+ + Pyrroloquinoline-quinone + 2 Pyoverdine P putida specific  (periplasm)

7. Pyoverdine export system (PYOVD2tex)
   ATP [cytosol] + H2O [cytosol] + Pyoverdine P putida specific [periplasm] -> ADP [cytosol] + H+ [cytosol] + Phosphate [cytosol] + Pyoverdine P putida specific [extracellular space]
   Genes: k141_86_29 and k141_91_59

8. Ferripyoverdine complex formation  P putida KT2440 specific (FE3PYOVDL2)
   Iron (Fe3+) + Pyoverdine P putida specific <-> Ferrypyoverdine P putida KT2440 specific  (extracellular space)
   Genes: none (spontaneous)

Genes: k141_33_32, k141_72_60, k141_86_29, k141_91_59